Oxidative Phosphorylation in Streptococcus thermophilus
Subsystem of KBase model GCF_001514435.1, a genome-scale metabolic model of Streptococcus thermophilus. It holds 4 reactions and 3 genes.
The model file names no subsystems; reactions are grouped by the subsystem or pathway that their identifiers have in BiGG, VMH, KEGG or MetaCyc, so a group may be only a fragment of its pathway.

1. NADH dehydrogenase (menaquinone-8 & 0 protons) (rxn08971_c0), EC 1.6.5.3
   NADH + H+ + Menaquinone 8 => NAD + Menaquinol 8  (cytosol)
   Genes: AVT04_RS08055

2. quinone reductase (rxn08976_c0), EC 1.6.5.2, 1.6.5.3
   NADH + H+ + 2-Demethylmenaquinone 8 => NAD + 2-Demethylmenaquinol 8  (cytosol)
   Genes: AVT04_RS08055

3. lactate oxidation (rxn08792_c0), EC 1.1.2.3
   L-Lactate + Ubiquinone-8 => Pyruvate + Ubiquinol-8  (cytosol)
   Genes: AVT04_RS01700 and AVT04_RS08465

4. L-Lactate dehydrogenase (menaquinone) (rxn08793_c0), EC 1.1.2.3
   L-Lactate + Menaquinone 8 => Pyruvate + Menaquinol 8  (cytosol)
   Genes: AVT04_RS01700 and AVT04_RS08465

Genes: AVT04_RS08055, AVT04_RS01700, AVT04_RS08465